One subsystem of SRR9274896.asm1 (Gibbons-Lab/2021_microbiome_course_data), a genome-scale metabolic model of an organism or community that the file does not name: 7 reactions and 8 genes.
The model file names no subsystems; reactions are grouped by the subsystem or pathway that their identifiers have in BiGG, VMH, KEGG or MetaCyc, so a group may be only a fragment of its pathway.

1. 1,3-propanediol dehydrogenase, EC 1.1.1.202
   3-Hydroxypropanal + H+ + NADH ⇌ 1,3-Propanediol + NAD+  (cytosol)
   Genes: k141_1472_4
   Rhea 23188, 23189; KEGG R03119; MetaNetX MNXR94691

2. Isobutyryl-CoA mutase, EC 5.4.99.13
   Butanoyl-CoA ⇌ Isobutyryl-CoA  (cytosol)
   Genes: k141_343_2
   Rhea 13141, 13142; KEGG R01181; MetaNetX MNXR100777

3. Inositol 2-dehydrogenase, EC 1.1.1.18
   Myo-Inositol + NAD+ → 2-Inosose + H+ + NADH  (cytosol)
   Genes: k141_779_6
   Rhea 16949, 16950; KEGG R01183; MetaNetX MNXR100842

4. 3-oxoacid CoA-transferase (Succinyl-CoA: acetoacetate), EC 2.8.3.5
   Acetoacetate + Succinyl-CoA ⇌ Acetoacetyl-CoA + Succinate  (cytosol)
   Genes: k141_678_14
   Rhea 25480, 25481; KEGG R00410; MetaNetX MNXR102148

5. Fumarate reductase / succinate dehydrogenase (irreversible) (periplasmic, membrane potential dissipating)
   2 H+ [periplasm] + Menaquinone 8 [cytosol] + Succinate [cytosol] → Fumarate [cytosol] + 2 H+ [cytosol] + Menaquinol 8 [cytosol]
   Genes: k141_457_10 and k141_457_9 and k141_940_3
   MetaNetX MNXR99638

6. Pyruvate,phosphate dikinase., EC 2.7.9.1
   ATP + Phosphate + Pyruvate → AMP + H+ + Phosphoenolpyruvate + Diphosphate  (cytosol)
   Genes: k141_910_1
   Rhea 10756, 10757; KEGG R00206; MetaNetX MNXR103107

7. Vinylacetyl-CoA Delta-isomerase, EC 5.3.3.3
   Vinylacetyl-CoA ⇌ Crotonoyl-CoA  (cytosol)
   Rhea 10572, 10573; KEGG R03031; MetaNetX MNXR105181

Genes: k141_1472_4, k141_457_10, k141_457_9, k141_940_3, k141_343_2, k141_779_6, k141_678_14, k141_910_1

Subsystem: Central Metabolism